One subsystem of AGORA2 Escherichia coli KTE4, a genome-scale metabolic model of Escherichia coli KTE4, version 2.01: 8 reactions and 13 genes.

- 2-Dehydro-3-deoxy-L-pentonate -> 2,5-Dioxopentanoate + H2O in the cytosol. 2-Dehydro-3-deoxy-L-arabinonate hydro-lyase (EC 4.2.1.43), encoded by WCC_RS12230 or WP_000048190.1.
- L-ascorbate-6-phosphate + H2O -> 3-keto-L-gulonate-6-phosphate + H+ in the cytosol. L-ascorbate 6-phosphate lactonase (EC 3.1.1.-), encoded by WCC_RS00550.
- D-Galactarate -> 5-Dehydro-4-deoxy-D-glucarate + H2O in the cytosol. galactarate dehydratase (EC 4.2.1.42), encoded by WCC_RS06390 or (WP_001226621.1 or WCC_RS03150 or WP_000699453.1 or WCC_RS12290).
- 5-Dehydro-4-deoxy-D-glucarate -> 2-Hydroxy-3-oxopropanoate + Pyruvate in the cytosol. 5-dehydro-4-deoxyglucarate aldolase (EC 4.1.2.20), encoded by WCC_RS06400.
- 2-Hydroxy-3-oxopropanoate + Pyruvate <-> 2-Dehydro-3-deoxy-D-glucarate in the cytosol. 2-dehydro-3-deoxyglucarate aldolase (EC 4.1.2.20), encoded by WCC_RS06400.
- D-glucarate(2-) -> 5-Dehydro-4-deoxy-D-glucarate + H2O in the cytosol. glucarate dehydratase (EC 4.2.1.40), encoded by WP_000098250.1 or WCC_RS08760 or WP_000211789.1.
- D-glucarate(2-) -> 2-Dehydro-3-deoxy-D-glucarate + H2O in the cytosol. D-glucarate hydro-lyase (EC 4.2.1.40), encoded by WP_000098250.1 or WCC_RS08760 or WP_000211789.1.
- L-gulono-1,4-lactone + H2O <-> L-gulonate + H+ in the cytosol. L-Gulono-1,4-lactone lactonohydrolase, encoded by WP_000635525.1.

Subsystem: Ascorbate and aldarate metabolism